Nitrogen metabolism in Salmonella enterica subsp enterica serovar Heidelberg str CFSAN00322
Subsystem of AGORA2 Salmonella enterica subsp enterica serovar Heidelberg str CFSAN00322, a genome-scale metabolic model of Salmonella enterica subsp enterica serovar Heidelberg str CFSAN00322, version 2.01. It holds 3 reactions and 2 genes.

1. nitric oxide dioxygenase (NODOx), EC 1.14.12.17
   Nicotinamide adenine dinucleotide - reduced + 2 Nitric oxide + 2 O2 => proton + Nicotinamide adenine dinucleotide + 2 Nitrate  (cytosol)
   Genes: 1182164.3.3289_88.peg

2. nitric oxide dioxygenase (NODOy), EC 1.14.12.17
   Nicotinamide adenine dinucleotide phosphate - reduced + 2 Nitric oxide + 2 O2 => proton + Nicotinamide adenine dinucleotide phosphate + 2 Nitrate  (cytosol)
   Genes: 1182164.3.3289_88.peg

3. Ureidoglycolate hydrolase (UGLYCH), EC 3.5.3.19
   Water + 2 proton + (-)-Ureidoglycolate => Carbon dioxide + glyoxylate + 2 Ammonium  (cytosol)
   Genes: CFSAN00322_RS32095